NL_bin_36_pep (JianfengLiu1/Biohydrogen_GEMs_iMeta): Fatty acid activation
Organism: an organism or community that the file does not name
4 reactions and 2 genes.
The model file names no subsystems; reactions are grouped by the subsystem or pathway that their identifiers have in BiGG, VMH, KEGG or MetaCyc, so a group may be only a fragment of its pathway.

reaction | equation | compartment | EC | gene rule | PMID
Fatty acid  CoA ligase  hexadecanoate | ATP + CoA + Hexadecanoate (n-C16:0) → AMP + Palmitoyl-CoA (n-C16:0CoA) + Diphosphate | cytosol | 6.2.1.3 | NL_bin_36_GM000355 or NL_bin_36_GM000785 | -
Fatty acid  CoA ligase  hexadecenoate | ATP + CoA + Hexadecenoate (n-C16:1) → AMP + Hexadecenoyl-CoA (n-C16:1CoA) + Diphosphate | cytosol | - | NL_bin_36_GM000355 or NL_bin_36_GM000785 | -
Fatty acid  CoA ligase  octadecanoate | ATP + CoA + Octadecanoate (n-C18:0) → AMP + Diphosphate + Stearoyl-CoA (n-C18:0CoA) | cytosol | 6.2.1.3 | NL_bin_36_GM000355 | -
Fatty acid  CoA ligase  octadecenoate | ATP + CoA + Octadecenoate (n-C18:1) → AMP + Octadecenoyl-CoA (n-C18:1CoA) + Diphosphate | cytosol | - | NL_bin_36_GM000355 or NL_bin_36_GM000785 | -